EMBL GEMs Olsenella uli DSM 7084: Xylan Metabolism
Organism: Olsenella uli DSM 7084
4 reactions and 2 genes.
The model file names no subsystems; reactions are grouped by the subsystem or pathway that their identifiers have in BiGG, VMH, KEGG or MetaCyc, so a group may be only a fragment of its pathway.

1. Alpha-glucuronidase, de-branching xylan (GLCURS1)
   H2O + Xylan (4 backbone units, 1 glcur side chain) <=> D-Glucuronate + Xylotetraose  (cytosol)

2. Exo-xylosidase (XYLOS1)
   3 H2O + Xylotetraose <=> 4 D-Xylose  (cytosol)
   Genes: OLSU_RS08640 or WP_081439302.1

3. Exo-xylosidase (XYLOS2)
   2 H2O + Xylotriose <=> 3 D-Xylose  (cytosol)
   Genes: OLSU_RS08640 or WP_081439302.1

4. Exo-xylosidase (XYLOS3)
   H2O + Xylobiose <=> 2 D-Xylose  (cytosol)
   Genes: OLSU_RS08640 or WP_081439302.1

Genes: OLSU_RS08640, WP_081439302.1